One subsystem of AGORA2 Blautia nov ERR2221404, a genome-scale metabolic model of Blautia nov ERR2221404, version 2.01: 11 reactions and 10 genes.

reaction | equation | compartment | EC | gene rule | PMID
adenylsuccinate lyase | N6-(1,2-Dicarboxyethyl)-AMP <=> AMP + Fumarate | cytosol | 4.3.2.2 | ERR2221404.contigs.RAST.CDS.2358 | -
adenylosuccinate lyase | (S)-2-[5-Amino-1-(5-phospho-D-ribosyl)imidazole-4-carboxamido]succinate <=> 5-Amino-1-(5-Phospho-D-ribosyl)imidazole-4-carboxamide + Fumarate | cytosol | 4.3.2.2 | ERR2221404.contigs.RAST.CDS.2358 | -
Phosphoribosylaminoimidazolecarboxamide Formyltransferase | 10-Formyltetrahydrofolate + 5-Amino-1-(5-Phospho-D-ribosyl)imidazole-4-carboxamide <=> 5-Formamido-1-(5-phospho-D-ribosyl)imidazole-4-carboxamide + 5,6,7,8-Tetrahydrofolate | cytosol | 2.1.2.3 | ERR2221404.contigs.RAST.CDS.2189 and ERR2221404.contigs.RAST.CDS.2189 | -
IMP Cyclohydrolase | H2O + IMP <=> 5-Formamido-1-(5-phospho-D-ribosyl)imidazole-4-carboxamide | cytosol | 2.1.2.3, 3.5.4.10 | ERR2221404.contigs.RAST.CDS.2189 and ERR2221404.contigs.RAST.CDS.2189 | -
Glutamine Phosphoribosyldiphosphate Amidotransferase | L-glutamine + H2O + 5-Phospho-alpha-D-ribose 1-diphosphate => L-glutamate + Diphosphate + 5-Phospho-beta-D-ribosylamine | cytosol | 2.4.2.14 | ERR2221404.contigs.RAST.CDS.2201 or ERR2221404.contigs.RAST.CDS.3058 | -
phosphoribosylglycinamide synthetase | ATP + Glycine + 5-Phospho-beta-D-ribosylamine => ADP + N1-(5-Phospho-D-ribosyl)glycinamide + H+ + phosphate | cytosol | 6.3.4.13 | ERR2221404.contigs.RAST.CDS.927 | -
phosphoribosylglycinamide formyltransferase, irreversible | 10-Formyltetrahydrofolate + N1-(5-Phospho-D-ribosyl)glycinamide => N2-Formyl-N1-(5-phospho-D-ribosyl)glycinamide + H+ + 5,6,7,8-Tetrahydrofolate | cytosol | 2.1.2.2 | ERR2221404.contigs.RAST.CDS.926 | -
Phosphoribosylformylglycinamidine Synthase | ATP + N2-Formyl-N1-(5-phospho-D-ribosyl)glycinamide + L-glutamine + H2O => ADP + 2-(Formamido)-N1-(5-phospho-D-ribosyl)acetamidine + L-glutamate + H+ + phosphate | cytosol | 6.3.5.3 | ERR2221404.contigs.RAST.CDS.2403 and unknown gene and ERR2221404.contigs.RAST.CDS.2403 | -
phosphoribosylaminoimidazole synthase | ATP + 2-(Formamido)-N1-(5-phospho-D-ribosyl)acetamidine => ADP + 5-amino-1-(5-phospho-D-ribosyl)imidazole + 2 H+ + phosphate | cytosol | 6.3.3.1 | ERR2221404.contigs.RAST.CDS.925 | -
Phosphoribosylaminoimidazole carboxylase | 5-amino-1-(5-phospho-D-ribosyl)imidazole + ATP + Bicarbonate => 5-amino-1-(5-phospho-D-ribosyl)imidazole-4-carboxylate + ADP + H+ + phosphate | cytosol | 4.1.1.21 | unknown gene and ERR2221404.contigs.RAST.CDS.924 | -
phosphoribosylaminoimidazolesuccinocarboxamide synthase | 5-amino-1-(5-phospho-D-ribosyl)imidazole-4-carboxylate + L-aspartate + ATP => (S)-2-[5-Amino-1-(5-phospho-D-ribosyl)imidazole-4-carboxamido]succinate + ADP + H+ + phosphate | cytosol | 6.3.2.6 | ERR2221404.contigs.RAST.CDS.1175 | -

Genes: ERR2221404.contigs.RAST.CDS.2358, ERR2221404.contigs.RAST.CDS.2189, ERR2221404.contigs.RAST.CDS.924, ERR2221404.contigs.RAST.CDS.926, ERR2221404.contigs.RAST.CDS.2201, ERR2221404.contigs.RAST.CDS.3058, ERR2221404.contigs.RAST.CDS.927, ERR2221404.contigs.RAST.CDS.925, ERR2221404.contigs.RAST.CDS.1175, ERR2221404.contigs.RAST.CDS.2403

Subsystem: Purine synthesis